Amino sugar and nucleotide sugar metabolism in Corallococcus coralloides DSM 2259
Subsystem of KBase model GCF_000255295.1, a genome-scale metabolic model of Corallococcus coralloides DSM 2259. It holds 11 reactions and 18 genes.
The model file names no subsystems; reactions are grouped by the subsystem or pathway that their identifiers have in BiGG, VMH, KEGG or MetaCyc, so a group may be only a fragment of its pathway.

reaction | equation | compartment | EC | gene rule | PMID
rxn01484_c0: N-Acetyl-D-glucosamine-6-phosphate amidohydrolase | H2O + N-Acetyl-D-glucosamine 6-phosphate <-> Acetate + D-Glucosamine phosphate | cytosol | 3.5.1.25 | COCOR_RS05730 | -
rxn00552_c0: D-glucosamine-6-phosphate aminohydrolase (ketol isomerizing) | H2O + D-Glucosamine phosphate -> NH3 + D-fructose-6-phosphate | cytosol | 3.5.99.6 | COCOR_RS34900 or COCOR_RS05735 | -
rxn01485_c0: D-Glucosamine 1-phosphate 1,6-phosphomutase | D-Glucosamine1-phosphate <-> D-Glucosamine phosphate | cytosol | 5.4.2.10 | COCOR_RS35415 and COCOR_RS17745 | -
rxn02285_c0: UDP-N-acetylmuramate:NADP+ oxidoreductase | NADP + UDP-MurNAc <-> NADPH + H+ + UDP-N-acetylglucosamine enolpyruvate | cytosol | 1.1.1.158, 1.3.1.98 | COCOR_RS30450 | -
rxn00461_c0: Phosphoenolpyruvate:UDP-N-acetyl-D-glucosamine 1-carboxyvinyl-transferase | UDP-N-acetylglucosamine + Phosphoenolpyruvate <-> Phosphate + UDP-N-acetylglucosamine enolpyruvate | cytosol | 2.5.1.7 | COCOR_RS12555 | -
rxn00016_c0: chitobiose N-acetylglucosaminohydrolase | H2O + Chitobiose -> 2 N-Acetyl-D-glucosamine | cytosol | 3.2.1.52 | COCOR_RS35850 | -
rxn03638_c0: Acetyl-CoA:D-glucosamine-1-phosphate N-acetyltransferase | Acetyl-CoA + D-Glucosamine1-phosphate -> CoA + H+ + N-Acetyl-D-glucosamine1-phosphate | cytosol | 2.3.1.157 | COCOR_RS06365 | -
rxn00293_c0: UTP:N-acetyl-alpha-D-glucosamine-1-phosphate uridylyltransferase | UTP + N-Acetyl-D-glucosamine1-phosphate <-> PPi + UDP-N-acetylglucosamine | cytosol | 2.7.7.23 | COCOR_RS06365 | -
rxn00292_c0: UDP-N-acetyl-D-glucosamine 2-epimerase | H2O + UDP-N-acetylglucosamine -> UDP + N-Acetyl-D-mannosamine | cytosol | 3.2.1.183, 5.1.3.14 | COCOR_RS05210 | -
rxn00295_c0: UDP-N-acetyl-D-glucosamine 4-epimerase | UDP-N-acetylglucosamine <-> UDP-N-acetyl-D-galactosamine | cytosol | 5.1.3.2, 5.1.3.7 | COCOR_RS08410 and COCOR_RS09830 and COCOR_RS19580 and COCOR_RS08315 and COCOR_RS22655 and COCOR_RS32510 and COCOR_RS08415 and COCOR_RS07700 | -
rxn00297_c0: UDP-N-acetyl-D-glucosamine 2-epimerase | UDP-N-acetylglucosamine <-> UDP-N-acetyl-D-mannosamine | cytosol | 5.1.3.14 | COCOR_RS05210 | -

Genes: COCOR_RS05210, COCOR_RS08410, COCOR_RS09830, COCOR_RS19580, COCOR_RS08315, COCOR_RS22655, COCOR_RS32510, COCOR_RS08415, COCOR_RS07700, COCOR_RS05730, COCOR_RS34900, COCOR_RS05735, COCOR_RS30450, COCOR_RS12555, COCOR_RS35850, COCOR_RS06365, COCOR_RS35415, COCOR_RS17745